Terpenoid backbone biosynthesis in Helicobacter pylori HP250BSi
Subsystem of AGORA2 Helicobacter pylori HP250BSi, a genome-scale metabolic model of Helicobacter pylori HP250BSi, version 2.01. It holds 14 reactions and 10 genes.
Reactions are grouped by the subsystem they have in other AGORA2 strains.

1. 1-deoxy-D-xylulose 5-phosphate synthase (DXPS), EC 4.1.3.37
   Glyceraldehyde 3-phosphate + proton + Pyruvate => Carbon dioxide + 1-deoxy-D-xylulose 5-phosphate  (cytoplasm)
   Genes: 1159075.3.516.peg

2. 1-deoxy-D-xylulose reductoisomerase, reversible (DXPRIr), EC 1.1.1.267
   1-deoxy-D-xylulose 5-phosphate + proton + Nicotinamide adenine dinucleotide phosphate - reduced <=> 2-C-methyl-D-erythritol 4-phosphate + Nicotinamide adenine dinucleotide phosphate  (cytoplasm)
   Genes: HMPREF1447_RS02165 or WP_001949774.1

3. 2-C-methyl-D-erythritol 4-phosphate cytidylyltransferase (MEPCT), EC 2.7.7.60
   2-C-methyl-D-erythritol 4-phosphate + CTP + proton => 4-(cytidine 5-diphospho)-2-C-methyl-D-erythritol + Diphosphate  (cytoplasm)
   Genes: HMPREF1447_RS05685

4. 4-(cytidine 5-diphospho)-2-C-methyl-D-erythritol kinase (CDPMEK), EC 2.7.1.148
   4-(cytidine 5-diphospho)-2-C-methyl-D-erythritol + ATP => 2-phospho-4-(cytidine 5-diphospho)-2-C-methyl-D-erythritol + ADP + proton  (cytoplasm)
   Genes: HMPREF1447_RS05985

5. 2-C-methyl-D-erythritol 2,4-cyclodiphosphate synthase (MECDPS), EC 4.6.1.12
   2-phospho-4-(cytidine 5-diphospho)-2-C-methyl-D-erythritol => 2-C-methyl-D-erythritol 2,4-cyclodiphosphate + CMP  (cytoplasm)
   Genes: HMPREF1447_RS05685

6. 2C-methyl-D-erythritol 2,4 cyclodiphosphate dehydratase (MECDPDH2), EC 1.17.7.1
   2-C-methyl-D-erythritol 2,4-cyclodiphosphate + Nicotinamide adenine dinucleotide - reduced => 1-hydroxy-2-methyl-2-(E)-butenyl 4-diphosphate + Water + Nicotinamide adenine dinucleotide  (cytoplasm)
   Genes: HMPREF1447_RS06880

7. 1-hydroxy-2-methyl-2-(E)-butenyl 4-diphosphate reductase (dmpp) (DMPPS), EC 1.17.1.2
   1-hydroxy-2-methyl-2-(E)-butenyl 4-diphosphate + proton + Nicotinamide adenine dinucleotide - reduced => Dimethylallyl diphosphate + Water + Nicotinamide adenine dinucleotide  (cytoplasm)
   Genes: HMPREF1447_RS00125 or WP_000403563.1

8. 4-hydroxy-3-methylbut-2-enyl diphosphate reductase (NADP), reversible (DMPPS2r), EC 1.17.1.2
   1-hydroxy-2-methyl-2-(E)-butenyl 4-diphosphate + proton + Nicotinamide adenine dinucleotide phosphate - reduced <=> Dimethylallyl diphosphate + Water + Nicotinamide adenine dinucleotide phosphate  (cytoplasm)
   Genes: WP_000403563.1 or HMPREF1447_RS00125

9. dimethylallyl-diphosphate:leachianone-G 2-dimethylallyltransferase (LCNGDMAT)
   Dimethylallyl diphosphate + Leachianone G <=> Diphosphate + Sophoraflavanone G  (cytoplasm)
   Genes: HMPREF1447_RS04085 or WP_025448438.1

10. 1-hydroxy-2-methyl-2-(E)-butenyl 4-diphosphate reductase (ipdp) (IPDPS), EC 1.17.1.2
   1-hydroxy-2-methyl-2-(E)-butenyl 4-diphosphate + proton + Nicotinamide adenine dinucleotide - reduced => Water + Isopentenyl diphosphate + Nicotinamide adenine dinucleotide  (cytoplasm)
   Genes: HMPREF1447_RS00125 or WP_000403563.1

11. all-trans-Heptaprenyltransferase (HETT), EC 2.5.1.90
   all-trans-Heptaprenyl diphosphate + Isopentenyl diphosphate => all-trans-Octaprenyl diphosphate + Diphosphate  (cytoplasm)

12. trans-hexaprenyltranstransferase (HEXTT), EC 2.5.1.30
   all-trans-Hexaprenyl diphosphate + Isopentenyl diphosphate => all-trans-Heptaprenyl diphosphate + Diphosphate  (cytoplasm)

13. Hexaprenyl-pyrophosphate-synthase (IPFPHS), EC 2.5.1.83
   Farnesyl diphosphate + 3 Isopentenyl diphosphate => all-trans-Hexaprenyl diphosphate + 3 Diphosphate  (cytoplasm)

14. isopentenyl-diphosphateNAD(P)+ oxidoreductase (IPDPS2), EC 1.17.1.2
   1-hydroxy-2-methyl-2-(E)-butenyl 4-diphosphate + proton + Nicotinamide adenine dinucleotide phosphate - reduced => Water + Isopentenyl diphosphate + Nicotinamide adenine dinucleotide phosphate  (cytoplasm)
   Genes: WP_000403563.1 or HMPREF1447_RS00125